KT2440-Final (SBRG/Pseudomonas_putida_GEMs): Reactions with no subsystem
Organism: Pseudomonas putida KT2440
43 reactions and 48 genes.

1. phosphoadenylyl selenate reductase thioredoxin (ADSELR), EC 1.8.4.8
   3'-Phosphoadenylylselenate + Reduced thioredoxin -> 2 H+ + Adenosine 3',5'-bisphosphate + Selenite + Oxidized thioredoxin  (cytosol)
   Genes: (cysH and trxA) or (cysH and trxC) or (cysH and trx)

2. oxoglutarate dehydrogenase dihydrolipoamide S succinyltransferase reversible (AKGDbr), EC 2.3.1.61
   CoA + S Succinyldihydrolipoamide <-> Dihydrolipoamide + Succinyl-CoA  (cytosol)
   Genes: sucB

3. Biomass P putida KT2440 aa DNA RNA ATP murein FA ions (BiomassKT2440_Core2)
   0.000223 10-Formyltetrahydrofolate [cytosol] + 0.000223 [2Fe-2S] iron-sulfur cluster [cytosol] + 0.000223 [4Fe-4S] iron-sulfur cluster [cytosol] + 0.000223 5-Methyltetrahydrofolate [cytosol] + 0.000279 Acetyl-CoA [cytosol] + 0.598267 L-Alanine [cytosol] + 0.000223 S-Adenosyl-L-methionine [cytosol] + 0.354251 L-Arginine [cytosol] + 0.158931 L-Asparagine [cytosol] + 0.284685 L-Aspartate [cytosol] + 46.9189 ATP [cytosol] + 0.000223 Biotinyl 5 AMP [cytosol] + 0.004226 Calcium [cytosol] + 0.000223 Chorismate [cytosol] + 0.004226 Chloride [cytosol] + 0.000167 CoA [cytosol] + 0.002817 Co2+ [cytosol] + 0.159783 CTP [cytosol] + 0.002817 Copper [cytosol] + 0.055652 L-Cysteine [cytosol] + 0.010804 DATP [cytosol] + 0.01721 DCTP [cytosol] + 0.017423 DGTP [cytosol] + 0.010854 DTTP [cytosol] + 0.000223 FAD [cytosol] + 0.00634 Fe2+ [cytosol] + 0.00634 Iron (Fe3+) [cytosol] + 0.251507 L-Glutamine [cytosol] + 0.301809 L-Glutamate [cytosol] + 0.431309 Glycine [cytosol] + 0.210704 GTP [cytosol] + 41.3974 H2O [cytosol] + 0.000223 Heme O [cytosol] + 0.126289 L-Histidine [cytosol] + 0.244551 L-Isoleucine [cytosol] + 0.158509 Potassium [cytosol] + 0.628769 L-Leucine [cytosol] + 3e-06 Lipoate (protein bound) [cytosol] + 0.180336 L-Lysine [cytosol] + 3.1e-05 Malonyl CoA [cytosol] + 0.122008 L-Methionine [cytosol] + 0.007044 Magnesium [cytosol] + 0.000223 5,10-Methylenetetrahydrofolate [cytosol] + 0.002817 Molybdate [cytosol] + 0.012699 Two disacharide linked murein units, pentapeptide crosslinked tetrapeptide (A2pm->D-ala) (middle of chain) [periplasm] + 0.003522 Sodium [cytosol] + 0.001786 NAD+ [cytosol] + 4.4e-05 NADH [cytosol] + 0.000111 NADP+ [cytosol] + 0.000335 NADPH [cytosol] + 0.010567 Ammonium [cytosol] + 0.002817 Nickel [cytosol] + 0.00858 Phosphatidylethanolamine (dihexadecanoyl, n-C16:0) [cytosol] + 0.042623 Phosphatidylethanolamine (dihexadec-9enoyl, n-C16:1) [cytosol] + 0.002855 Phosphatidylethanolamine (dioctadecanoyl, n-C18:0) [cytosol] + 0.019426 Phosphatidylethanolamine (dioctadec-11-enoyl, n-C18:1) [cytosol] + 0.004743 Phosphatidylglycerol (dihexadecanoyl, n-C16:0) [cytosol] + 0.023561 Phosphatidylglycerol (dihexadec-9-enoyl, n-C16:1) [cytosol] + 0.001578 Phosphatidylglycerol (dioctadecanoyl, n-C18:0) [cytosol] + 0.010738 Phosphatidylglycerol (dioctadec-11-enoyl, n-C18:1) [cytosol] + 0.191038 L-Phenylalanine [cytosol] + 0.000223 Protoheme [cytosol] + 0.011635 Phospho 6 heptosyl 1 3 ethanolaminephosphate 2 phospho 4 heptosyl 1 5 kdo2 lipidA [cytosol] + 0.26328 L-Proline [cytosol] + 0.03327 Putrescine [cytosol] + 0.000223 Pyridoxal 5'-phosphate [cytosol] + 0.000223 Ubiquinol-8 [cytosol] + 0.000223 Riboflavin [cytosol] + 0.301274 L-Serine [cytosol] + 0.000223 Siroheme [cytosol] + 0.003522 Sulfate [cytosol] + 9.8e-05 Succinyl-CoA [cytosol] + 0.000223 5,6,7,8-Tetrahydrofolate [cytosol] + 0.256324 L-Threonine [cytosol] + 0.077592 L-Tryptophan [cytosol] + 0.135921 L-Tyrosine [cytosol] + 5.5e-05 Undecaprenyl diphosphate [cytosol] + 0.143215 UTP [cytosol] + 0.389034 L-Valine [cytosol] + 0.002817 Zinc [cytosol] -> 46.7502 ADP [cytosol] + 46.7502 H+ [cytosol] + 46.7467 Phosphate [cytosol] + 0.73868 Diphosphate [cytosol]

4. Biomass P putida KT2440 aa DNA RNA ATP murein FA ions soluble (BiomassKT2440_WT3)
   0.000223 10-Formyltetrahydrofolate [cytosol] + 0.000223 [2Fe-2S] iron-sulfur cluster [cytosol] + 0.000223 [4Fe-4S] iron-sulfur cluster [cytosol] + 0.000223 5-Methyltetrahydrofolate [cytosol] + 0.000279 Acetyl-CoA [cytosol] + 0.000223 Adenosylcobalamin [cytosol] + 0.598267 L-Alanine [cytosol] + 0.000223 S-Adenosyl-L-methionine [cytosol] + 0.354251 L-Arginine [cytosol] + 0.158931 L-Asparagine [cytosol] + 0.284685 L-Aspartate [cytosol] + 46.9189 ATP [cytosol] + 0.000223 Bis-molybdopterin guanine dinucleotide [cytosol] + 0.000223 Biotinyl 5 AMP [cytosol] + 0.004226 Calcium [cytosol] + 0.000223 Chorismate [cytosol] + 0.004226 Chloride [cytosol] + 1.8e-05 Cardiolipin (tetratetradecanoyl, n-C14:0) [periplasm] + 0.000578 Cardiolipin (tetrahexadecanoyl, n-C16:0) [periplasm] + 0.002873 Cardiolipin (tetrahexadec-9-enoyl, n-C16:1) [periplasm] + 0.000192 Cardiolipin (tetraoctadecanoyl, n-C18:0) [periplasm] + 0.001309 Cardiolipin (tetraoctadec-11-enoyl, n-C18:1) [periplasm] + 0.000167 CoA [cytosol] + 0.002817 Co2+ [cytosol] + 0.00041 Cyclopropane phosphatidylethanolamine (dihexadec-9,10-cyclo-anoyl, n-C16:0 cyclo) [cytosol] + 0.000226 Cyclopropane phosphatidylglycerol (dihexadec-9,10-cyclo-anoyl, n-C16:0 cyclo) [cytosol] + 0.159783 CTP [cytosol] + 0.002817 Copper [cytosol] + 0.055652 L-Cysteine [cytosol] + 0.010804 DATP [cytosol] + 0.01721 DCTP [cytosol] + 0.017423 DGTP [cytosol] + 0.010854 DTTP [cytosol] + 0.000223 FAD [cytosol] + 0.00634 Fe2+ [cytosol] + 0.00634 Iron (Fe3+) [cytosol] + 0.251507 L-Glutamine [cytosol] + 0.301809 L-Glutamate [cytosol] + 0.431309 Glycine [cytosol] + 0.000223 Reduced glutathione [cytosol] + 0.210704 GTP [cytosol] + 41.3974 H2O [cytosol] + 0.000223 Heme O [cytosol] + 0.126289 L-Histidine [cytosol] + 0.244551 L-Isoleucine [cytosol] + 0.158509 Potassium [cytosol] + 0.628769 L-Leucine [cytosol] + 0.000223 Lipoate (protein bound) [cytosol] + 0.008696 Lipopolysacharide LPS from P putida KT2440 [extracellular space] + 0.180336 L-Lysine [cytosol] + 3.1e-05 Malonyl CoA [cytosol] + 0.122008 L-Methionine [cytosol] + 0.007044 Magnesium [cytosol] + 0.000223 5,10-Methylenetetrahydrofolate [cytosol] + 0.002817 Manganese [cytosol] + 0.002817 Molybdate [cytosol] + 0.000223 Molybdopterin guanine dinucleotide [cytosol] + 0.001979 Two linked disacharide tripeptide murein units (uncrosslinked, middle of chain) [periplasm] + 0.000326 Two disacharide linked murein units, tripeptide crosslinked tetrapeptide (A2pm->D-ala) (middle of chain) [periplasm] + 0.007917 Two linked disacharide tetrapeptide murein units (uncrosslinked, middle of chain) [periplasm] + 0.002941 Two disacharide linked murein units, tetrapeptide corsslinked tetrapeptide (A2pm->D-ala) (middle of chain) [periplasm] + 6.6e-05 Three disacharide linked murein units (tetrapeptide crosslinked tetrapeptide (A2pm->D-ala) & tetrapeptide corsslinked tetrapeptide (A2pm->D-ala)) (middle of chain) [periplasm] + 0.003522 Sodium [cytosol] + 0.001786 NAD+ [cytosol] + 4.4e-05 NADH [cytosol] + 0.000111 NADP+ [cytosol] + 0.000335 NADPH [cytosol] + 0.010567 Ammonium [cytosol] + 0.002817 Nickel [cytosol] + 0.000251 Phosphatidylethanolamine (ditetradecanoyl, n-C14:0) [cytosol] + 0.007882 Phosphatidylethanolamine (dihexadecanoyl, n-C16:0) [cytosol] + 0.039155 Phosphatidylethanolamine (dihexadec-9enoyl, n-C16:1) [cytosol] + 0.002622 Phosphatidylethanolamine (dioctadecanoyl, n-C18:0) [cytosol] + 0.017845 Phosphatidylethanolamine (dioctadec-11-enoyl, n-C18:1) [cytosol] + 0.000138 Phosphatidylglycerol (ditetradecanoyl, n-C14:0) [cytosol] + 0.004354 Phosphatidylglycerol (dihexadecanoyl, n-C16:0) [cytosol] + 0.021632 Phosphatidylglycerol (dihexadec-9-enoyl, n-C16:1) [cytosol] + 0.001449 Phosphatidylglycerol (dioctadecanoyl, n-C18:0) [cytosol] + 0.009859 Phosphatidylglycerol (dioctadec-11-enoyl, n-C18:1) [cytosol] + 0.191038 L-Phenylalanine [cytosol] + 0.000223 Protoheme [cytosol] + 0.000223 Reduced pyrroloquinoline-quinone [cytosol] + 0.26328 L-Proline [cytosol] + 0.03327 Putrescine [cytosol] + 0.000223 Pyridoxal 5'-phosphate [cytosol] + 0.000223 Pyoverdine P putida specific [extracellular space] + 0.000223 Ubiquinol-8 [cytosol] + 0.000223 Riboflavin [cytosol] + 0.301274 L-Serine [cytosol] + 0.000223 Siroheme [cytosol] + 0.003522 Sulfate [cytosol] + 9.8e-05 Succinyl-CoA [cytosol] + 0.000223 5,6,7,8-Tetrahydrofolate [cytosol] + 0.000223 Tetrahydromonapterin [cytosol] + 0.000223 Thiamine diphosphate [cytosol] + 0.256324 L-Threonine [cytosol] + 0.077592 L-Tryptophan [cytosol] + 0.135921 L-Tyrosine [cytosol] + 5.5e-05 Undecaprenyl diphosphate [cytosol] + 0.143215 UTP [cytosol] + 0.389034 L-Valine [cytosol] + 0.002817 Zinc [cytosol] -> 46.7502 ADP [cytosol] + 46.7502 H+ [cytosol] + 46.7467 Phosphate [cytosol] + 0.73868 Diphosphate [cytosol]

5. alcohol dehydrogenase forward rxn ethanol acetaldehyde (ALCDpp), EC 1.1.1.1
   Ethanol + Pyrroloquinoline-quinone -> Acetaldehyde + Reduced pyrroloquinoline-quinone  (periplasm)
   Genes: pedE

6. catalase periplasm (CATpp), EC 1.11.1.6
   2 Hydrogen peroxide -> 2 H2O + O2  (periplasm)
   Genes: katA or PP_2887

7. cytosine 5 methyltransferase (CMT2), EC 2.1.1.37
   S-Adenosyl-L-methionine + Cytosine <-> 5-Methylcytosine + S-Adenosyl-L-homocysteine + H+  (cytosol)
   Genes: PP_3989

8. Precorrin 3B synthase CobG (COBG)
   2 H+ + NADH + O2 + Precorrin 3 A -> H2O + NAD+ + Precorrin 3B  (cytosol)
   Genes: cobG

9. D Amino acid dehydrogenase phe D (DAAD6), EC 1.4.99.1
   FAD + H2O + D-phenylalanine -> FADH2 + Ammonium + Phenylpyruvate  (cytosol)
   Genes: dadA-II or dadA-I or dauA

10. Dihydromonapterin reductase (DHMPTRx)
   Dihydromonapterin + H+ + NADH -> NAD+ + Tetrahydromonapterin  (cytosol)
   Genes: nfnB

11. 3 dehydroquinate dehydratase (DHQD), EC 4.2.1.10
   3-Dehydroquinate <-> 3-Dehydroshikimate + H2O  (cytosol)
   Genes: aroQ-I or aroQ-III or aroQ-II

12. DsbCglutathione thiotransferase (DSBCGT)
   Protein disulfide isomerase II (oxidized) + 2 Reduced glutathione -> Protein disulfide isomerase II (reduced) + Oxidized glutathione  (periplasm)
   Genes: dsbC

13. DsbD reductase (DSBDR)
   Fused thiol:disulfide interchange protein (oxidized) + Reduced thioredoxin -> Fused thiol:disulfide interchange protein (reduced) + Oxidized thioredoxin  (cytosol)
   Genes: (dsbD-I and trxA) or (dsbD-I and trx) or (dsbD-I and trxC) or (dsbD-II and trxA) or (dsbD-II and trx) or (dsbD-II and trxC)

14. DsbGglutathione thiotransferase (DSBGGT)
   Periplasmic disulfide isomerase/thiol-disulphide oxidase (oxidized) + 2 Reduced glutathione -> Periplasmic disulfide isomerase/thiol-disulphide oxidase (reduced) + Oxidized glutathione  (periplasm)
   Genes: dsbG

15. 3 hydroxyacyl CoA dehydratase 3 hydroxybutanoyl CoA (ECOAE), EC 5.1.2.3
   (S)-3-Hydroxybutanoyl-CoA <-> (R)-3-Hydroxybutyryl-CoA  (cytosol)
   Genes: fadB

16. R hydroxy acyl CoA thioesterase C40 (RHACOAE40)
   (R)-3-Hydroxybutyryl-CoA + H2O -> (R)-3-Hydroxybutanoate + CoA + H+  (cytosol)
   Genes: tesB

17. FMN reductase (FMNR2r)
   FMN + H+ + NADPH <-> Reduced FMN + NADP+  (cytosol)
   Genes: fpr-I

18. carboxylic acid dissociation (H2CO3D2)
   H+ + Bicarbonate <-> Carbonic acid  (cytosol)
   Genes: PP_s0001

19. 3 hydroxyacyl CoA dehydrogenase 3 oxovaleryl CoA (HACD9i), EC 1.1.1.35
   3-Hydroxypentoyl-CoA + NAD+ -> 3-Ocopentanoyl-CoA + H+ + NADH  (cytosol)
   Genes: fadBA or fadB

20. acetyl CoA C acyltransferase 3 oxovaleryl CoA (KAT9), EC 2.3.1.16
   3-Ocopentanoyl-CoA + CoA -> Acetyl-CoA + Propanoyl-CoA  (cytosol)
   Genes: pcaF-II or PP_2215

21. L_Aminoacid acyltransferase (MTSOXINACT)
   Acetyl-CoA + Methionine sulfoximine -> N Acetylmethionine sulfoximine + CoA + H+  (cytosol)
   Genes: PP_4846

22. L_Phosphinothricin N_acyltransferase (PPTRNACT)
   Acetyl-CoA + L Phosphinothricin -> N Acetylphosphinothricin + CoA + H+  (cytosol)
   Genes: PP_1924

23. hydroxyisourate hydrolase (HIUHY)
   5-Hydroxyisourate + H2O <-> 5-Hydroxy-2-oxo-4-ureido-2,5-dihydro-1H-imidazole-5-carboxylate  (cytosol)
   Genes: pucM

24. 3 ketoacyl CoA thiolase (KAT2), EC 2.3.1.16
   3-Oxohexanoyl-CoA + CoA -> Acetyl-CoA + Butanoyl-CoA  (cytosol)
   Genes: pcaF-II or PP_2215

25. 3 ketoacyl CoA thiolase (KAT3), EC 2.3.1.16
   3-Oxooctanoyl-CoA + CoA -> Acetyl-CoA + Hexanoyl-CoA (n-C6:0CoA)  (cytosol)
   Genes: pcaF-II or PP_2215

26. 3 ketoacyl CoA thiolase (KAT4), EC 2.3.1.16
   3-Oxodecanoyl-CoA + CoA -> Acetyl-CoA + Octanoyl-CoA (n-C8:0CoA)  (cytosol)
   Genes: pcaF-II or PP_2215

27. 3 ketoacyl CoA thiolase (KAT5), EC 2.3.1.16
   3-Oxododecanoyl-CoA + CoA -> Acetyl-CoA + Decanoyl-CoA (n-C10:0CoA)  (cytosol)
   Genes: pcaF-II or PP_2215

28. 3 ketoacyl CoA thiolase (KAT6), EC 2.3.1.16
   3-Oxotetradecanoyl-CoA + CoA -> Acetyl-CoA + Dodecanoyl-CoA (n-C12:0CoA)  (cytosol)
   Genes: pcaF-II or PP_2215

29. 3 ketoacyl CoA thiolase (KAT7), EC 2.3.1.16
   3-Oxohexadecanoyl-CoA + CoA -> Acetyl-CoA + Tetradecanoyl-CoA (n-C14:0CoA)  (cytosol)
   Genes: pcaF-II or PP_2215

30. leucine dehydrogenase (LEUDHr), EC 1.4.1.9
   H2O + L-Leucine + NAD+ <-> 4-Methyl-2-oxopentanoate + H+ + NADH + Ammonium  (cytosol)
   Genes: ldh

31. maltokinase (MAL1K)
   ATP + Maltose -> ADP + H+ + Alpha-maltose 1-phosphate  (cytosol)
   Genes: treSB

32. NADH peroxidase (NADHPO), EC 1.11.1.1
   Hydrogen peroxide + H+ + NADH -> 2 H2O + NAD+  (cytosol)
   Genes: ahpC and ahpF

33. 2 oxopent 4 enoate hydratase m xylene (OP4ENH3), EC 4.2.1.80
   2-Hydroxy-2,4-pentadienoate + H2O -> 4 Hydroxy 2 oxovalerate  (cytosol)
   Genes: pWW0_094

34. 4 hydroxy 2 oxopentanoate aldolase m xylene (HOPNTAL3)
   4 Hydroxy 2 oxovalerate -> Acetaldehyde + Pyruvate  (cytosol)
   Genes: pWW0_092

35. L allo Threonine Aldolase (THRA2r), EC 4.1.2.5
   L-Allo-threonine <-> Acetaldehyde + Glycine  (cytosol)
   Genes: ltaE

36. Rubredoxin oxidoreductase reversible (RDXRr)
   NADH + 2 Rubredoxin oxidized <-> H+ + NAD+ + 2 Rubredoxin reduced  (cytosol)
   Genes: PP_5371 or (rubA and alkT)

37. Aldehyde dehydrogenase (propanal, NADP) (ALDD3y2)
   H2O + NADP+ + Propanal -> 2 H+ + NADPH + Propionate (n-C3:0)  (cytosol)
   Genes: PP_2492

38. Choline_phosphate phosphatase (CHLPi)
   Choline phosphate + H2O -> Choline + Phosphate  (cytosol)
   Genes: PP_5130

39. Ethanolamine_phosphate phosphatase (ETHPi)
   Ethanolamine phosphate + H2O -> Ethanolamine + Phosphate  (cytosol)
   Genes: PP_5130

40. phosphoadenylyl selenate reductase glutaredoxin (ADSELR2), EC 1.8.4.8
   3'-Phosphoadenylylselenate + Glutaredoxin (reduced) -> Glutaredoxin (oxidized) + 2 H+ + Adenosine 3',5'-bisphosphate + Selenite  (cytosol)
   Genes: (cysH and grx) or (cysH and grxC)

41. glutaredoxin reductase (GRXR), EC 1.8.4.2
   Glutaredoxin (oxidized) + 2 Reduced glutathione -> Glutaredoxin (reduced) + Oxidized glutathione  (cytosol)
   Genes: grxC or grx

42. glutamate dehydrogenase NAD (GLUDx), EC 1.4.1.2
   L-Glutamate + H2O + NAD+ <-> 2-Oxoglutarate + H+ + NADH + Ammonium  (cytosol)
   Genes: gdhB

43. prephenate transaminase (PPHNTA), EC 2.6.1.57
   L-Arogenate + 2-Oxoglutarate <-> L-Glutamate + H+ + Prephenate  (cytosol)
   Genes: amaC or tyrB

Genes: cysH, trxA, trxC, trx, grx, grxC, sucB, pedE, katA, PP_2887, PP_3989, cobG, dadA-II, dadA-I, dauA, nfnB, aroQ-I, aroQ-III, aroQ-II, dsbC, dsbD-I, dsbD-II, dsbG, fadB, fpr-I, gdhB, PP_s0001, fadBA, pucM, pWW0_092, pcaF-II, PP_2215, ldh, treSB, ahpC, ahpF, pWW0_094, amaC, tyrB, PP_5371, rubA, alkT, tesB, ltaE, PP_2492, PP_5130, PP_4846, PP_1924